Organism: Bacteroides sp. 4_3_47FAA
Category: Metabolite Pathway / Metabolic
Propagated by homology from SMP0000905

Summary:
The synthesis of amino sugars and nucleotide sugars starts with the phosphorylation of N-Acetylmuramic acid (MurNac) through its transport from the periplasmic space to the cytoplasm. Once in the cytoplasm, MurNac and water undergo a reversible reaction through a N-acetylmuramic acid 6-phosphate etherase, producing a D-lactic acid and N-Acetyl-D-Glucosamine 6-phosphate. This latter compound can also be introduced into the cytoplasm through a phosphorylating PTS permase in the inner membrane that allows for the transport of N-Acetyl-D-glucosamine from the periplasmic space. N-Acetyl-D-Glucosamine 6-phosphate can also be obtained from chitin dependent reactions. Chitin is hydrated through a bifunctional chitinase to produce chitobiose. This in turn gets hydrated by a beta-hexosaminidase to produce N-acetyl-D-glucosamine. The latter undergoes an atp dependent phosphorylation leading to the production of N-Acetyl-D-Glucosamine 6-phosphate. N-Acetyl-D-Glucosamine 6-phosphate is then be deacetylated in order to produce Glucosamine 6-phosphate through a N-acetylglucosamine-6-phosphate deacetylase. This compound can either be isomerized or deaminated into Beta-D-fructofuranose 6-phosphate through a glucosamine-fructose-6-phosphate aminotransferase and a glucosamine-6-phosphate deaminase respectively. Glucosamine 6-phosphate undergoes a reversible reaction to glucosamine 1 phosphate through a phosphoglucosamine mutase. This compound is then acetylated through a bifunctional protein glmU to produce a N-Acetyl glucosamine 1-phosphate. N-Acetyl glucosamine 1-phosphate enters the nucleotide sugar synthesis by reacting with UTP and hydrogen ion through a bifunctional protein glmU releasing pyrophosphate and a Uridine diphosphate-N-acetylglucosamine.This compound can either be isomerized into a UDP-N-acetyl-D-mannosamine or undergo a reaction with phosphoenolpyruvic acid through UDP-N-acetylglucosamine 1-carboxyvinyltransferase releasing a phosphate and a UDP-N-Acetyl-alpha-D-glucosamine-enolpyruvate. UDP-N-acetyl-D-mannosamine undergoes a NAD dependent dehydrogenation through a UDP-N-acetyl-D-mannosamine dehydrogenase, releasing NADH, a hydrogen ion and a UDP-N-Acetyl-alpha-D-mannosaminuronate, This compound is then used in the production of enterobacterial common antigens. UDP-N-Acetyl-alpha-D-glucosamine-enolpyruvate is reduced through a NADPH dependent UDP-N-acetylenolpyruvoylglucosamine reductase, releasing a NADP and a UDP-N-acetyl-alpha-D-muramate. The latter is also involved in the D-glutamine and D-glutamate metabolism.

Pathway: Amino Sugar and Nucleotide Sugar Metabolism I (SMP0428184)